One subsystem of AGORA2 Streptococcus nov ERR2221358, a genome-scale metabolic model of Streptococcus nov ERR2221358, version 2.01: 18 reactions and 2 genes.

reaction | equation | compartment | EC | gene rule | PMID
Hydrolysis of L-alanyl-L-aspartate | L-alanyl-L-aspartate + H2O <=> L-alanine + L-aspartate | cytosol | 3.4.11.23 | ERR2221358.contigs.RAST.CDS.253 or ERR2221358.contigs.RAST.CDS.1305 | -
Hydrolysis of L-alanyl-L-glutamine | L-alanyl-L-glutamine + H2O <=> L-alanine + L-glutamine | cytosol | 3.4.11.23 | ERR2221358.contigs.RAST.CDS.253 or ERR2221358.contigs.RAST.CDS.1305 | -
Hydrolysis of L-alanyl-L-glutamate | L-alanyl-L-glutamate + H2O <=> L-alanine + L-glutamate | cytosol | 3.4.11.23 | ERR2221358.contigs.RAST.CDS.253 or ERR2221358.contigs.RAST.CDS.1305 | -
Hydrolysis of L-alanylglycine | L-alanylglycine + H2O <=> L-alanine + Glycine | cytosol | 3.4.11.23 | ERR2221358.contigs.RAST.CDS.253 or ERR2221358.contigs.RAST.CDS.1305 | -
Hydrolysis of L-alanyl-L-histidine | L-alanyl-L-histidine + H2O <=> L-alanine + L-histidine | cytosol | 3.4.11.23 | ERR2221358.contigs.RAST.CDS.253 or ERR2221358.contigs.RAST.CDS.1305 | -
Hydrolysis of L-alanyl-L-leucine | L-alanyl-L-leucine + H2O <=> L-alanine + L-leucine | cytosol | 3.4.11.23 | ERR2221358.contigs.RAST.CDS.253 or ERR2221358.contigs.RAST.CDS.1305 | -
Hydrolysis of L-alanyl-L-threonine | L-alanyl-L-threonine + H2O <=> L-alanine + L-threonine | cytosol | 3.4.11.23 | ERR2221358.contigs.RAST.CDS.253 or ERR2221358.contigs.RAST.CDS.1305 | -
Hydrolysis of L-methionyl-L-alanine | H2O + L-methionyl-L-alanine <=> L-alanine + L-methionine | cytosol | 3.4.11.23 | ERR2221358.contigs.RAST.CDS.253 or ERR2221358.contigs.RAST.CDS.1305 | -
Hydrolysis of Glycyl-L-methionine | Glycyl-L-methionine + H2O <=> Glycine + L-methionine | cytosol | 3.4.11.23 | ERR2221358.contigs.RAST.CDS.253 or ERR2221358.contigs.RAST.CDS.1305 | -
Hydrolysis of Glycyl-L-asparagine | Glycyl-L-asparagine + H2O <=> L-asparagine + Glycine | cytosol | 3.4.11.23 | ERR2221358.contigs.RAST.CDS.253 or ERR2221358.contigs.RAST.CDS.1305 | -
Hydrolysis of Glycyl-L-aspartate | Glycyl-L-aspartate + H2O <=> L-aspartate + Glycine | cytosol | 3.4.11.23 | ERR2221358.contigs.RAST.CDS.253 or ERR2221358.contigs.RAST.CDS.1305 | -
Hydrolysis of Glycyl-L-glutamine | Glycyl-L-glutamine + H2O <=> L-glutamine + Glycine | cytosol | 3.4.11.23 | ERR2221358.contigs.RAST.CDS.253 or ERR2221358.contigs.RAST.CDS.1305 | -
Hydrolysis of Glycyl-L-glutamate | Glycyl-L-glutamate + H2O <=> L-glutamate + Glycine | cytosol | 3.4.11.23 | ERR2221358.contigs.RAST.CDS.253 or ERR2221358.contigs.RAST.CDS.1305 | -
Hydrolysis of Glycylleucine | Glycylleucine + H2O <=> Glycine + L-leucine | cytosol | 3.4.11.2 | ERR2221358.contigs.RAST.CDS.253 or ERR2221358.contigs.RAST.CDS.1305 | -
Hydrolysis of Glycylphenylalanine | Glycylphenylalanine + H2O <=> Glycine + L-phenylalanine | cytosol | 3.4.11.2 | ERR2221358.contigs.RAST.CDS.253 or ERR2221358.contigs.RAST.CDS.1305 | -
Hydrolysis of Prolylglycine | Glycylproline + H2O <=> Glycine + L-proline | cytosol | 3.4.13.18 | ERR2221358.contigs.RAST.CDS.253 or ERR2221358.contigs.RAST.CDS.1305 | -
Hydrolysis of Glycyl-L-tyrosine | Glycyl-L-tyrosine + H2O <=> Glycine + L-tyrosine | cytosol | 3.4.11.23 | ERR2221358.contigs.RAST.CDS.253 or ERR2221358.contigs.RAST.CDS.1305 | -
Gly-Cys aminopeptidase | Gly-Cys + H2O => L-cysteine + Glycine | cytosol | - | ERR2221358.contigs.RAST.CDS.253 or ERR2221358.contigs.RAST.CDS.1305 | -

Genes: ERR2221358.contigs.RAST.CDS.253, ERR2221358.contigs.RAST.CDS.1305

Subsystem: Peptide metabolism